Amino acids and related molecules in an organism or community that the file does not name
Subsystem of lane121s003984_bin.1.p (franciscozorrilla/soil_auxo), a genome-scale metabolic model of an organism or community that the file does not name. It holds 11 reactions and 6 genes.
The model file names no subsystems; reactions are grouped by the subsystem or pathway that their identifiers have in BiGG, VMH, KEGG or MetaCyc, so a group may be only a fragment of its pathway.

reaction | equation | compartment | EC | gene rule | PMID
ARGN_1: Arginase | L-Arginine + H2O → L Ornithine + Urea | cytosol | 3.5.3.1 | NODE_6_length_392384_cov_126_865213_209 | -
OCBT_1: Ornithine carbamoyltransferase | Carbamoyl phosphate + L Ornithine ⇌ L-Citrulline + H+ + Phosphate | cytosol | 2.1.3.3 | NODE_7_length_375619_cov_125_741824_47 | -
DHAD3: Dihydroxy acid dehydratase  2 3 dihydroxy 3 methylpentanoate | (R)-2,3-Dihydroxy-3-methylpentanoate → R 2 Oxo 3 methylpentanoate + H2O | cytosol | - | - | -
ILEDHr: Isoleucine dehydrogenase | H2O + L-Isoleucine + NAD+ ⇌ R 2 Oxo 3 methylpentanoate + H+ + NADH + Ammonium | cytosol | 1.4.1.20, 1.4.1.9 | NODE_3_length_615746_cov_127_776232_33 | -
HIBHr: 3 hydroxyisobutyryl CoA hydrolase | H2O + S 3 Hydroxyisobutyryl CoA C25H38N7O18P3S → 3-Hydroxy-2-methylpropanoate + CoA + 2 H+ | cytosol | 3.1.2.4 | - | -
HSTPTr: Histidinol phosphate transaminase | L-Glutamate + 3-(Imidazol-4-yl)-2-oxopropyl phosphate ⇌ 2-Oxoglutarate + L-Histidinol phosphate | cytosol | 2.6.1.9 | NODE_2_length_907216_cov_128_925318_407 | -
METSR_S1: L methionine S oxide reductase  trdrd | L Methionine S oxide + Reduced thioredoxin → H2O + L-Methionine + Oxidized thioredoxin | cytosol | 1.8.4.13, 1.8.4.14 | - | -
METSR_R2: L methionine R oxide  H2O2 | Hydrogen peroxide + L-Methionine → H2O + L methionine R oxide | cytosol | - | NODE_1_length_1100848_cov_125_482903_77 | -
METSR_R1: L methionine R oxide reductase  trdrd | L methionine R oxide + Reduced thioredoxin → H2O + L-Methionine + Oxidized thioredoxin | cytosol | - | NODE_1_length_1100848_cov_125_482903_77 | -
TRPAS1: Tryptophanase  L cysteine | L-Cysteine + H2O → Hydrogen sulfide + Ammonium + Pyruvate | cytosol | 4.4.1.1, 4.4.1.28, 4.4.1.8 | NODE_6_length_392384_cov_126_865213_250 | -
UNK5: 2 keto 4 methylthiobutyrate transamination | 2-keto-4-methylthiobutyrate + L-Aspartate → L-Methionine + Oxaloacetate | cytosol | - | - | -